1283.980 (emmamglass/PATHGENN): Galactose metabolism
Organism: Staphylococcus haemolyticus
12 reactions and 16 genes.
The model file names no subsystems; reactions are grouped by the subsystem or pathway that their identifiers have in BiGG, VMH, KEGG or MetaCyc, so a group may be only a fragment of its pathway.
Gene identifiers with a prefix, such as puv:PUV_23990, appear to be sequence matches in KEGG and can belong to other species.

1. 4-epimerase, EC 5.1.3.2
   UDP-glucose <-> UDP-galactose  (cytosol)
   Genes: hal:VNG_0063G or puv:PUV_23990

2. Protein-N(pai)-phosphohistidine:sugar N(pai)-phosphotransferase, EC 2.7.1.69
   beta-Lactose + Protein N-pros-phosphohistidine <-> Lactose-6-phosphate + Protein histidine  (cytosol)
   Genes: str:Sterm_3458 or scv:A4G25_04595 or sha:SH0846 or sha:SH0847 or schr:DWB92_03165

3. Lactose 6-phosphate 6-phosphogalactohydrolase, EC 3.2.1.85
   H2O + Lactose-6-phosphate <-> beta-D-Glucose + 6-Phospho-D-galactose  (cytosol)
   Genes: sha:SH0848

4. D-Galactose 6-phosphate ketol-isomerase, EC 5.3.1.26
   6-Phospho-D-galactose <-> D-Tagatose 6-phosphate  (cytosol)
   Genes: sha:SH0843 or sha:SH0842

5. CTP:D-Tagatose 6-phosphate 1-phosphotransferase, EC 2.7.1.11
   CTP + D-Tagatose 6-phosphate <-> D-Tagatose 1,6-biphosphate + H+ + CDP  (cytosol)
   Genes: shh:ShL2_01111

6. ITP:D-Tagatose 6-phosphate 1-phosphotransferase, EC 2.7.1.11
   ITP + D-Tagatose 6-phosphate <-> IDP + H+ + D-Tagatose 1,6-biphosphate  (cytosol)
   Genes: shh:ShL2_01111

7. UTP:D-Tagatose 6-phosphate 1-phosphotransferase, EC 2.7.1.11
   UTP + D-Tagatose 6-phosphate <-> UDP + H+ + D-Tagatose 1,6-biphosphate  (cytosol)
   Genes: shh:ShL2_01111

8. ATP:D-tagatose-6-phosphate 1-phosphotransferase, EC 2.7.1.11, 2.7.1.144, 2.7.1.56
   ATP + D-Tagatose 6-phosphate <-> ADP + H+ + D-Tagatose 1,6-biphosphate  (cytosol)
   Genes: shh:ShL2_01111 or sha:SH0844

9. D-Tagatose 1,6-Bisphosphate D-Glyceraldehyde-3-Phosphate-Lyase (Glycerone-Phosphate-Forming), EC 4.1.2.40
   D-Tagatose 1,6-biphosphate <-> Glycerone-phosphate + Glyceraldehyde3-phosphate  (cytosol)
   Genes: sha:SH0845

10. Sucrose Alpha-Glucohydrolase, EC 3.2.1.10, 3.2.1.20, 3.2.1.26
   Sucrose + H2O <-> D-Fructose + ALPHA-D-GLUCOSE  (cytosol)
   Genes: dco:SAMEA4475696_1400 or shh:ShL2_01291 or sha:SH0991

11. Stachyose Fructohydrolase, EC 3.2.1.26
   Stachyose + H2O <-> Manninotriose + D-Fructose  (cytosol)
   Genes: sha:SH0991

12. Raffinose Fructohydrolase, EC 3.2.1.26
   Melitose + H2O <-> Melibiose + D-Fructose  (cytosol)
   Genes: sha:SH0991